ThominisUnknown (maureencarey/paradigm): Nucleotide Metabolism
Organism: an organism or community that the file does not name
4 reactions and 4 genes.
The model file names no subsystems; reactions are grouped by the subsystem or pathway that their identifiers have in BiGG, VMH, KEGG or MetaCyc, so a group may be only a fragment of its pathway.

1. Adenylate kinase (Inorganic triphosphate) (ADK2), EC 2.7.4.3
   AMP + Inorganic triphosphate -> ADP + Diphosphate  (cytoplasm)
   Genes: THOM_2554-t26_1-p1

2. 5-Methylcytosine aminohydrolase (MCSNAH), EC 3.5.4.1
   5-Methylcytosine + H2O + H+ -> Ammonium + Thymine  (cytoplasm)
   Genes: THOM_1668-t26_1-p1

3. CTP synthase  NH3 (CTPS1), EC 6.3.4.2
   ATP + Ammonium + UTP -> ADP + CTP + 2 H+ + Phosphate  (cytoplasm)
   Genes: THOM_0904-t26_1-p1

4. DTTP nucleotidohydrolase (NTP9), EC 3.6.1.39, 3.6.1.5
   DTTP + H2O -> DTDP + H+ + Phosphate  (cytoplasm)
   Genes: THOM_0123

Genes: THOM_2554-t26_1-p1, THOM_1668-t26_1-p1, THOM_0904-t26_1-p1, THOM_0123